EMBL GEMs Ethanoligenens harbinense YUAN 3: Exchange and demand reactions
Organism: Ethanoligenens harbinense YUAN 3
129 reactions.

Boundary reactions, extracellular space, both ways: D-Glucose; H2O; H+; 2 Hydroxymethyl phenol; 2-Phosphoglycolate; L-Leucine; 3-Methylbutanoic acid; L-alanine-D-glutamate-meso-2,6-diaminoheptanedioate; 4-Aminobenzoate; L-Alanine; Chloride; Dextrin; L-Arabinose; Acetaldehyde; Acetate; Choline; N-Acetyl-D-mannosamine; Phosphate; Riboflavin; O-Acetyl-L-serine; Ammonium; D-Alanyl-D-alanine; D-Alanine; Glycine; Cys-Gly; Maltose; N-Acetyl-D-glucosamine(anhydrous)N-Acetylmuramic acid; Fe3+; Arbutin; L-Lysine; Arsenite; Arsenate; Potassium; L-Proline; Cellobiose; Methanol; Alpha Methyl D glucoside; Beta Methylglucoside; Butanol; Butyrate (n-C4:0); Benzoate; Calcium; 1,5-Diaminopentane; Citrate; Magnesium; Mn2+; Co2+; Zinc; Succinate; Formate; Oxalate; CO2; L-Carnitine; Cu2+; O2; L-Glutamate; Dihydroxyacetone; D-Lactate; D-Serine; Ethanolamine; Ethanol; H2; Formaldehyde; Fe2+; D-Fructose; Glycerophosphoglycerol; D-Glucosamine; Reduced glutathione; D-Glucuronate; Glycerol 3-phosphate; Glycine betaine; Glycerol; Oxidized glutathione; Hydrogen peroxide; Guanine; Hydrogen sulfide; Protoheme; 3-(3-hydroxy-phenyl)propionate; Hydroquinone; Hypoxanthine; L-Isoleucine; Lactose; Maltoheptaose; D-Mannose; Mannotetraose; Two linked disacharide pentapeptide murein units (uncrosslinked, middle of chain); Two disacharide linked murein units, pentapeptide crosslinked tetrapeptide (A2pm->D-ala) (middle of chain); Two disacharide linked murein units, pentapeptide corsslinked tripeptide (A2pm->A2pm) (middle of chain); Three linked disacharide pentapeptide murein units (uncrosslinked, middle of chain); Three disacharide linked murein units (pentapeptide crosslinked tetrapeptide (A2pm->D-ala) tetrapeptide corsslinked tetrapeptide (A2pm->D-ala)) (middle of chain); Two disacharide linked murein units, tetrapeptide corsslinked tetrapeptide (A2pm->D-ala) (middle of chain); Three disacharide linked murein units (tetrapeptide crosslinked tetrapeptide (A2pm->D-ala) & tetrapeptide corsslinked tetrapeptide (A2pm->D-ala)) (middle of chain); Two linked disacharide pentapeptide and tetrapeptide murein units (uncrosslinked, middle of chain); Two linked disacharide tetrapeptide murein units (uncrosslinked, middle of chain); Two linked disacharide tetrapeptide and tripeptide murein units (uncrosslinked, middle of chain); Two linked disacharide pentapeptide and tripeptide murein units (uncrosslinked, middle of chain); L-Methionine; D-Mannitol; Molybdate; Undecaprenyl-diphospho-N-acetylmuramoyl-(N-acetylglucosamine)-L-ala-D-glu-meso-2,6-diaminopimeloyl-D-ala-D-ala; Undecaprenyl diphosphate; Nitrogen; Nitrite; Nitrate; Undecaprenyl diphosphate galactose-rhamnose-mannose-abequose-acetyl; Phthiocerol dimycocerosate A (Mtb); Propionate (n-C3:0); Putrescine; Pyruvate; Sulfate; L-Valine; Raffinose; Spermidine; D-Ribose; Salmochelin-S4-Fe-III; Salmochelin-S4; Salicin; Sulfite; Sulfur; Sucrose; Thymine; Toluene; Thiosulfate; Undecaprenyl phosphate.
Boundary reactions, cytosol, leaves the system: P-Cresol; 4-Hydroxy-benzyl alcohol; 5'-deoxyribose; 4-hydroxy-5-methyl-3(2H)-furanone; Molybdate.